2-Oxocarboxylic acid metabolism - Empidonax traillii (willow flycatcher)
KEGG pathway etl01210
Organism: Empidonax traillii (willow flycatcher) (Eukaryotes > Animals > Birds > Passeriformes)
Derived from the reference map by orthology, which does not show that the pathway is active here.
Class: Pathway map

2-Oxocarboxylic acids, also called 2-oxo acids and alpha-keto acids, are the most elementary set of metabolites that includes pyruvate (2-oxopropanoate), 2-oxobutanoate, oxaloacetate (2-oxosuccinate) and 2-oxoglutarate. This diagram illustrates the architecture of chain extension and modification reaction modules for 2-oxocarboxylic acids. The chain extension module RM001 is a tricarboxylic pathway where acetyl-CoA derived carbon is used to extend the chain length by one. The chain modification modules RM002 (including RM032) and RM033, together with a reductive amination step (RC00006 or RC00036), generate basic and branched-chain amino acids, respectively. The modification module RM030 is used in the biosynthesis of glucosinolates, a class of plant secondary metabolites, for conversion to oxime followed by addition of thio-glucose moiety. Furthermore, the chain extension from 2-oxoadipate to 2-oxosuberate is followed by coenzyme B biosynthesis in methonogenic archaea.

Citrate cycle, first carbon oxidation, oxaloacetate => 2-oxoglutarate (module M00010, complete in this genome)
1. Oxaloacetate + Acetyl-CoA => Citrate. Citrate + CoA <=> Acetyl-CoA + H2O + Oxaloacetate (R00351, EC 2.3.3.1). Catalysed by citrate synthase: CS (114070779).
2. Citrate => Isocitrate. Citrate <=> cis-Aconitate + H2O (R01325, EC 4.2.1.3). Catalysed by aconitate hydratase: ACO1 (114057889), ACO2 (114058034). Then: Isocitrate <=> cis-Aconitate + H2O (R01900, EC 4.2.1.3). Catalysed by aconitate hydratase: ACO1, ACO2. Alternatively: Citrate <=> Isocitrate (R01324, EC 4.2.1.3). Catalysed by aconitate hydratase: ACO1, ACO2.
3. Isocitrate => 2-Oxoglutarate. Isocitrate + NADP+ <=> Oxalosuccinate + NADPH + H+ (R01899, EC 1.1.1.42). Catalysed by isocitrate dehydrogenase: IDH1 (114055773), IDH2 (114064274). Then: Oxalosuccinate <=> 2-Oxoglutarate + CO2 (R00268, EC 1.1.1.42). Catalysed by isocitrate dehydrogenase: IDH1, IDH2. Alternatively: Isocitrate + NADP+ <=> 2-Oxoglutarate + CO2 + NADPH + H+ (R00267, EC 1.1.1.42). Catalysed by isocitrate dehydrogenase: IDH1, IDH2. Alternatively: Isocitrate + NAD+ <=> 2-Oxoglutarate + CO2 + NADH + H+ (R00709, EC 1.1.1.41). Catalysed by isocitrate dehydrogenase (NAD+): IDH3A (114066692), 114071165.

Further reactions
  3-Methyl-2-oxobutanoic acid <=> L-Valine. L-Valine + 2-Oxoglutarate <=> 3-Methyl-2-oxobutanoic acid + L-Glutamate (R01214, EC 2.6.1.42). Catalysed by branched-chain amino acid aminotransferase: BCAT1 (114068827).
  (S)-3-Methyl-2-oxopentanoic acid <=> L-Isoleucine. L-Isoleucine + 2-Oxoglutarate <=> (S)-3-Methyl-2-oxopentanoic acid + L-Glutamate (R02199, EC 2.6.1.42). Catalysed by branched-chain amino acid aminotransferase: BCAT1.
  N-Acetylornithine => L-Ornithine. N-Acetylornithine + H2O <=> Acetate + L-Ornithine (R00669, EC 3.5.1.14). Catalysed by aminoacylase: 114058684.
  2-Oxoglutarate <=> L-Glutamate. L-Alanine + 2-Oxoglutarate <=> Pyruvate + L-Glutamate (R00258, EC 2.6.1.2). Catalysed by alanine transaminase: 114060381, 114072215, 114073360.
  Links 2-Oxoglutarate + L-Phenylalanine and L-Glutamate + Phenylpyruvate. L-Phenylalanine + 2-Oxoglutarate <=> Phenylpyruvate + L-Glutamate (R00694, EC 2.6.1.1). Catalysed by aspartate aminotransferase, cytoplasmic: GOT1 (114070981); aspartate aminotransferase, mitochondrial: GOT2 (114063436).
  Links 2-Oxoglutarate + L-Tyrosine and L-Glutamate + 3-(4-Hydroxyphenyl)pyruvate. L-Tyrosine + 2-Oxoglutarate <=> 3-(4-Hydroxyphenyl)pyruvate + L-Glutamate (R00734, EC 2.6.1.1). Catalysed by aspartate aminotransferase, cytoplasmic: GOT1; aspartate aminotransferase, mitochondrial: GOT2.
  2-Oxoglutarate => Succinyl-CoA. 2-Oxoglutarate + CoA + NAD+ <=> Succinyl-CoA + CO2 + NADH + H+ (R08549, EC 1.2.1.105). Catalysed by 2-oxoglutarate dehydrogenase E1 component: OGDHL (114063571), OGDH (114070277); dihydrolipoyl dehydrogenase: DLD (114060557); 2-oxoglutarate dehydrogenase E2 component (dihydrolipoamide succinyltransferase): DLST (114056006).
  2-Oxoadipate => Glutaryl-CoA. 2-Oxoadipate + CoA + NAD+ <=> Glutaryl-CoA + CO2 + NADH + H+ (R01933, EC 1.2.1.-). Catalysed by dihydrolipoyl dehydrogenase: DLD; 2-oxoglutarate dehydrogenase E2 component (dihydrolipoamide succinyltransferase): DLST; 2-oxoadipate dehydrogenase E1 component: DHTKD1 (114066624).
  2-Oxoadipate <=> L-2-Aminoadipate. L-2-Aminoadipate + 2-Oxoglutarate <=> 2-Oxoadipate + L-Glutamate (R01939, EC 2.6.1.39). Catalysed by kynurenine/2-aminoadipate aminotransferase: AADAT (114065438).
  Pyruvate => Acetyl-CoA. Pyruvate + CoA + NAD+ <=> Acetyl-CoA + CO2 + NADH + H+ (R00209, EC 1.2.1.104). Catalysed by pyruvate dehydrogenase E1 component subunit alpha: PDHA1 (114058909); pyruvate dehydrogenase E1 component subunit beta: PDHB (114056797); dihydrolipoyl dehydrogenase: DLD; pyruvate dehydrogenase E2 component (dihydrolipoyllysine-residue acetyltransferase): DLAT (114065626).
  3-Methyl-2-oxobutanoic acid => 2-Methylpropanoyl-CoA. 3-Methyl-2-oxobutanoic acid + CoA + NAD+ <=> 2-Methylpropanoyl-CoA + CO2 + NADH + H+ (R01210, EC 1.2.1.25). Catalysed by 2-oxoisovalerate dehydrogenase E1 component subunit beta: BCKDHB (114070040); dihydrolipoyl dehydrogenase: DLD; 2-oxoisovalerate dehydrogenase E2 component (dihydrolipoyl transacylase): DBT (114061661).
  2-Oxobutanoate <=> (S)-2-Aminobutanoate. (S)-2-Aminobutanoate + 2-Oxoglutarate <=> 2-Oxobutanoate + L-Glutamate (R10991, EC 2.6.1.42). Catalysed by branched-chain amino acid aminotransferase: BCAT1.
  2-Oxobutanoate <=> (S)-2-Aminobutanoate. L-Alanine + 2-Oxobutanoate <=> Pyruvate + (S)-2-Aminobutanoate (R10992, EC 2.6.1.44). Catalysed by alanine-glyoxylate transaminase / (R)-3-amino-2-methylpropionate-pyruvate transaminase: AGXT2 (114066149).
  (S)-3-Methyl-2-oxopentanoic acid => (S)-2-Methylbutanoyl-CoA. (S)-3-Methyl-2-oxopentanoic acid + CoA + NAD+ <=> (S)-2-Methylbutanoyl-CoA + CO2 + NADH + H+ (R03171, EC 1.2.1.25). Catalysed by 2-oxoisovalerate dehydrogenase E1 component subunit beta: BCKDHB; dihydrolipoyl dehydrogenase: DLD; 2-oxoisovalerate dehydrogenase E2 component (dihydrolipoyl transacylase): DBT.
  Oxaloacetate <=> L-Aspartate. L-Aspartate + 2-Oxoglutarate <=> Oxaloacetate + L-Glutamate (R00355, EC 2.6.1.1). Catalysed by aspartate aminotransferase, cytoplasmic: GOT1; aspartate aminotransferase, mitochondrial: GOT2.
  4-Methyl-2-oxopentanoate <=> L-Leucine. L-Leucine + 2-Oxoglutarate <=> 4-Methyl-2-oxopentanoate + L-Glutamate (R01090, EC 2.6.1.42). Catalysed by branched-chain amino acid aminotransferase: BCAT1.
  4-Methyl-2-oxopentanoate => 3-Methylbutanoyl-CoA. 4-Methyl-2-oxopentanoate + CoA + NAD+ <=> 3-Methylbutanoyl-CoA + CO2 + NADH + H+ (R01651, EC 1.2.1.25). Catalysed by 2-oxoisovalerate dehydrogenase E1 component subunit beta: BCKDHB; dihydrolipoyl dehydrogenase: DLD; 2-oxoisovalerate dehydrogenase E2 component (dihydrolipoyl transacylase): DBT.
  L-Alanine <=> Pyruvate. L-Alanine + Glyoxylate <=> Pyruvate + Glycine (R00369, EC 2.6.1.44). Catalysed by alanine-glyoxylate transaminase / (R)-3-amino-2-methylpropionate-pyruvate transaminase: AGXT2; alanine-glyoxylate transaminase / serine-glyoxylate transaminase / serine-pyruvate transaminase: AGXT (114064512).
  Links 2-Oxo-5-methylthiopentanoic acid and Homomethionine. 2-Oxo-5-methylthiopentanoic acid + L-Amino acid <=> Homomethionine + 2-Oxo acid (R08622, EC 2.6.1.-). Catalysed by branched-chain amino acid aminotransferase: BCAT1.
  Links 2-Oxo-6-methylthiohexanoic acid and Dihomomethionine. 2-Oxo-6-methylthiohexanoic acid + L-Amino acid <=> Dihomomethionine + 2-Oxo acid (R08626, EC 2.6.1.-). Catalysed by branched-chain amino acid aminotransferase: BCAT1.

Modules complete in this genome
  Citrate cycle, first carbon oxidation, oxaloacetate => 2-oxoglutarate (M00010)
  Citrate cycle, second carbon oxidation, 2-oxoglutarate => oxaloacetate (M00011)
  Pyruvate oxidation, pyruvate => acetyl-CoA (M00307)

Related pathways
  Citrate cycle (TCA cycle); Arginine biosynthesis; Alanine, aspartate and glutamate metabolism; Glycine, serine and threonine metabolism; Cysteine and methionine metabolism; Valine, leucine and isoleucine biosynthesis; Lysine degradation; Pyruvate metabolism; Propanoate metabolism
